One subsystem of AGORA2 Escherichia coli STEC DG131 3, a genome-scale metabolic model of Escherichia coli STEC DG131 3, version 2.01: 18 reactions and 16 genes.

1. D-Fructose 1-Phosphate D-Glyceraldehyde-3-Phosphate-Lyase, EC 4.1.2.13
   D-Fructose 1-phosphate ⇌ Dihydroxyacetone phosphate + D-Glyceraldehyde  (cytosol)
   Genes: BD81_RS20040

2. L-fuculose 1-phosphate aldolase, EC 4.1.2.17
   L-Fuculose 1-phosphate ⇌ Dihydroxyacetone phosphate + (S)-lactaldehyde  (cytosol)
   Genes: BD81_RS19480

3. Rhamnulose-1-phosphate aldolase, EC 4.1.2.19
   L-Rhamnulose 1-phosphate ⇌ Dihydroxyacetone phosphate + (S)-lactaldehyde  (cytosol)
   Genes: BD81_RS25545

4. L-fucose isomerase, EC 5.3.1.25
   L-fucose ⇌ L-fuculose  (cytosol)
   Genes: BD81_RS19490

5. L-fuculokinase, EC 2.7.1.51
   ATP + L-fuculose → ADP + L-Fuculose 1-phosphate + proton  (cytosol)
   Genes: BD81_RS19495

6. Hexokinase (D-Mannose:ATP), EC 2.7.1.1, 2.7.1.7
   ATP + D-Mannose → ADP + proton + D-Mannose 6-phosphate  (cytosol)

7. Mannose-6-Phosphate Isomerase, EC 5.3.1.8
   D-Mannose 6-phosphate ⇌ D-Fructose 6-phosphate  (cytosol)
   Genes: BD81_RS13245 or BD81_RS15515

8. mannitol-1-phosphate 5-dehydrogenase, EC 1.1.1.17
   D-Mannitol 1-phosphate + Nicotinamide adenine dinucleotide ⇌ D-Fructose 6-phosphate + proton + Nicotinamide adenine dinucleotide - reduced  (cytosol)
   Genes: BD81_RS23675

9. sorbitol-6-phosphate dehydrogenase, EC 1.1.1.140
   Nicotinamide adenine dinucleotide + D-Sorbitol 6-phosphate ⇌ D-Fructose 6-phosphate + proton + Nicotinamide adenine dinucleotide - reduced  (cytosol)
   Genes: BD81_RS18955

10. Phosphomannomutase, EC 5.4.2.8
   D-Mannose 1-phosphate ⇌ D-Mannose 6-phosphate  (cytosol)
   Genes: BD81_RS15510

11. Mannose-1-Phosphate Guanylyltransferase (GDP), EC 2.7.7.22
   GDP + proton + D-Mannose 1-phosphate → GDP-alpha-D-mannose(2-) + hydrogenphosphate  (cytosol)
   Genes: BD81_RS15515

12. GDP-D-Mannose Dehydratase, EC 4.2.1.47
   GDP-alpha-D-mannose(2-) → GDP-4-dehydro-6-deoxy-alpha-D-mannose(2-) + Water  (cytosol)
   Genes: BD81_RS15535

13. GDP-L-Fucose Synthase, EC 1.1.1.271
   GDP-4-dehydro-6-deoxy-alpha-D-mannose(2-) + proton + Nicotinamide adenine dinucleotide phosphate - reduced → GDP-L-fucose(2-) + Nicotinamide adenine dinucleotide phosphate  (cytosol)
   Genes: BD81_RS15530

14. Alpha-galactosidase (EC 3.2.1.22)
   Water + mannotriose (beta-1,4) ⇌ D-Galactose + Melibiose  (cytosol)
   Genes: BD81_RS26730

15. L-rhamnose isomerase, EC 5.3.1.14
   L-Rhamnose ⇌ L-Rhamnulose  (cytosol)
   Genes: BD81_RS25550

16. rhamnulokinase, EC 2.7.1.5
   ATP + L-Rhamnulose → ADP + proton + L-Rhamnulose 1-phosphate  (cytosol)
   Genes: BD81_RS25555

17. xylose isomerase, EC 5.3.1.5
   D-glucose ⇌ D-Fructose  (cytosol)
   Genes: BD81_RS23470

18. Hexokinase (D-Fructose:ATP), EC 2.7.1.1, 2.7.1.4
   ATP + D-Fructose → ADP + D-Fructose 6-phosphate + proton  (cytosol)

Genes: BD81_RS20040, BD81_RS19490, BD81_RS19495, BD81_RS19480, BD81_RS15530, BD81_RS15535, BD81_RS23675, BD81_RS15515, BD81_RS13245, BD81_RS26730, BD81_RS15510, BD81_RS25550, BD81_RS25555, BD81_RS25545, BD81_RS18955, BD81_RS23470

Subsystem: Fructose and mannose metabolism